stearate biosynthesis II (bacteria and plants) in an organism or community that the file does not name
Subsystem of filtered-Reactions.tbl (DriesClose/Validation-PaRMMoSaHN), a genome-scale metabolic model of an organism or community that the file does not name. It holds 45 reactions and 6 genes.

- H+ + NADH + (2E)-Dodecenoyl-[acp] => NAD + Dodecanoyl-ACP in the cytosol. Dodecanoyl-[acyl-carrier protein]:malonyl-CoA C-acyltransferase(decarboxylating, oxoacyl- and enoyl-reducing) (EC 1.3.1.9), encoded by MAHDIM_03195 or MAHDIM_04390.
- H+ + Dodecanoyl-ACP + Malonyl-acyl-carrierprotein- => CO2 + 3-oxotetradecanoyl-acp + ACP in the cytosol. dodecanoyl-[acyl-carrier-protein]:malonyl-[acyl-carrier-protein] C-acyltransferase (decarboxylating) (EC 2.3.1.180), encoded by MAHDIM_04390 or MAHDIM_04605 or MAHDIM_04625.
- (R)-3-Hydroxybutanoyl-[acyl-carrier protein] => H2O + But-2-enoyl-[acyl-carrier protein] in the cytosol. (3R)-3-Hydroxybutanoyl-[acyl-carrier-protein] hydro-lyase (EC 4.2.1.59, 4.2.1.58, 4.2.1.60, 4.2.1.61), encoded by MAHDIM_03190 or MAHDIM_04635.
- H+ + NADH + But-2-enoyl-[acyl-carrier protein] => NAD + Butyryl-ACP in the cytosol. Butyryl-[acyl-carrier protein]:malonyl-CoA C-acyltransferase(decarboxylating, oxoacyl- and enoyl-reducing) (EC 1.3.1.9), encoded by MAHDIM_03195 or MAHDIM_04390.
- H+ + Butyryl-ACP + Malonyl-acyl-carrierprotein- => CO2 + 3-Oxohexanoyl-[acp] + ACP in the cytosol. butyryl-[acyl-carrier protein]:malonyl-[acyl-carrier-protein] C-acyltransferase (decarboxylating) (EC 2.3.1.180), encoded by MAHDIM_04390 or MAHDIM_04605 or MAHDIM_04625.
- (R)-3-Hydroxyacyl-[acyl-carrier protein] <=> H2O + But-2-enoyl-[acyl-carrier protein] in the cytosol. 3-hydroxyacyl-[acyl-carrier-protein] dehydratase (n-C4:0) (EC 4.2.1.59, 4.2.1.58, 4.2.1.60, 4.2.1.61), encoded by MAHDIM_03190 or MAHDIM_04635.
- D-3-Hydroxyhexanoyl-[acp] <=> H2O + (2E)-Hexenoyl-[acp] in the cytosol. (3R)-3-Hydroxybutanoyl-[acyl-carrier-protein] hydro-lyase (EC 4.2.1.59, 4.2.1.58, 4.2.1.60, 4.2.1.61), encoded by MAHDIM_03190 or MAHDIM_04390 or MAHDIM_04635.
- H+ + NADH + (2E)-Hexenoyl-[acp] => NAD + Hexanoyl-ACP in the cytosol. Hexanoyl-[acyl-carrier protein]:malonyl-CoA C-acyltransferase(decarboxylating, oxoacyl- and enoyl-reducing) (EC 1.3.1.9), encoded by MAHDIM_03195 or MAHDIM_04390.
- H+ + Hexanoyl-ACP + Malonyl-acyl-carrierprotein- => CO2 + 3-oxooctanoyl-acp + ACP in the cytosol. hexanoyl-[acyl-carrier protein]:malonyl-[acyl-carrier-protein] C-acyltransferase (decarboxylating) (EC 2.3.1.180), encoded by MAHDIM_04390 or MAHDIM_04605 or MAHDIM_04625.
- R-3-hydroxypalmitoyl-acyl-carrierprotein- <=> H2O + (2E)-Hexadecenoyl-[acp] in the cytosol. (3R)-3-Hydroxypalmitoyl-[acyl-carrier-protein] hydro-lyase (EC 4.2.1.59, 4.2.1.58, 4.2.1.60, 4.2.1.61), encoded by MAHDIM_03190 or MAHDIM_04390 or MAHDIM_04635.
- H+ + NADH + (2E)-Hexadecenoyl-[acp] => NAD + hexadecanoyl-acp in the cytosol. Hexadecanoyl-[acyl-carrier protein]:malonyl-CoA C-acyltransferase(decarboxylating, oxoacyl- and enoyl-reducing) (EC 1.3.1.9), encoded by MAHDIM_03195 or MAHDIM_04390.
- H+ + NADH + (2E)-Hexadecenoyl-[acp] => NAD + Palmitoyl-ACP in the cytosol. trans hexadecenoyl-[acp] reductase (EC 1.3.1.9), encoded by MAHDIM_03195.
- H+ + Malonyl-acyl-carrierprotein- + Palmitoyl-ACP => CO2 + ACP + 3-Oxooctadecanoyl-[acyl-carrier protein] in the cytosol. 3-oxoacyl-[acyl-carrier-protein] synthase (n-C18:0) (EC 2.3.1.179, 2.3.1.41), encoded by MAHDIM_04625.
- (R)-3-Hydroxydecanoyl-[acyl-carrier protein] <=> H2O + (2E)-Decenoyl-[acp] in the cytosol. (3R)-3-Hydroxybutanoyl-[acyl-carrier-protein] hydro-lyase (EC 4.2.1.59, 4.2.1.58, 4.2.1.60, 4.2.1.61), encoded by MAHDIM_03190 or MAHDIM_04390 or MAHDIM_04635.
- H+ + NADH + (2E)-Decenoyl-[acp] => NAD + Decanoyl-ACP in the cytosol. Decanoyl-[acyl-carrier protein]:malonyl-CoA C-acyltransferase(decarboxylating, oxoacyl- and enoyl-reducing) (EC 1.3.1.9), encoded by MAHDIM_03195 or MAHDIM_04390.
- H+ + Decanoyl-ACP + Malonyl-acyl-carrierprotein- => CO2 + 3-oxododecanoyl-acp + ACP in the cytosol. Decanoyl-[acyl-carrier protein]:malonyl-[acyl-carrier-protein] C-acyltransferase (decarboxylating) (EC 2.3.1.180), encoded by MAHDIM_04390 or MAHDIM_04605 or MAHDIM_04625.
- (R)-3-Hydroxyoctanoyl-[acyl-carrier protein] => H2O + (2E)-Octenoyl-[acp] in the cytosol. (3R)-3-Hydroxybutanoyl-[acyl-carrier-protein] hydro-lyase (EC 4.2.1.59, 4.2.1.58, 4.2.1.60, 4.2.1.61), encoded by MAHDIM_03190 or MAHDIM_04390 or MAHDIM_04635.
- H+ + NADH + (2E)-Octenoyl-[acp] => NAD + Octanoyl-ACP in the cytosol. Octanoyl-[acyl-carrier protein]:malonyl-CoA C-acyltransferase(decarboxylating, oxoacyl- and enoyl-reducing) (EC 1.3.1.9), encoded by MAHDIM_03195 or MAHDIM_04390.
- H+ + Octanoyl-ACP + Malonyl-acyl-carrierprotein- => CO2 + 3-oxodecanoyl-acp + ACP in the cytosol. Octanoyl-[acyl-carrier protein]:malonyl-[acyl-carrier-protein] C-acyltransferase (decarboxylating) (EC 2.3.1.180), encoded by MAHDIM_04390 or MAHDIM_04605 or MAHDIM_04625.
- HMA <=> H2O + (2E)-Tetradecenoyl-[acp] in the cytosol. (3R)-3-Hydroxypalmitoyl-[acyl-carrier-protein] hydro-lyase (EC 4.2.1.59, 4.2.1.58, 4.2.1.60, 4.2.1.61), encoded by MAHDIM_03190 or MAHDIM_04390 or MAHDIM_04635.
- H+ + NADH + (2E)-Tetradecenoyl-[acp] => NAD + Myristoyl-ACP in the cytosol. Tetradecanoyl-[acyl-carrier protein]:malonyl-CoA C-acyltransferase(decarboxylating, oxoacyl- and enoyl-reducing) (EC 1.3.1.9), encoded by MAHDIM_03195 or MAHDIM_04390.
- H+ + Myristoyl-ACP + Malonyl-acyl-carrierprotein- => CO2 + 3-oxohexadecanoyl-acp + ACP in the cytosol. Tetradecanoyl-[acyl-carrier protein]:malonyl-[acyl-carrier-protein] C-acyltransferase (decarboxylating) (EC 2.3.1.180), encoded by MAHDIM_04390 or MAHDIM_04605 or MAHDIM_04625.
- H+ + NADH + trans-2,3-Dehydroacyl-[acyl-carrier protein] => NAD + Acyl-[acyl-carrier protein] in the cytosol. acyl-[acyl-carrier-protein]:NAD+ oxidoreductase (EC 1.3.1.9), encoded by MAHDIM_03195.
- R-3-hydroxypalmitoyl-acyl-carrierprotein- <=> H2O + 2-Hexadecenoyl-[acyl-carrier protein] in the cytosol. (3R)-3-Hydroxypalmitoyl-[acyl-carrier protein] hydro-lyase (EC 4.2.1.59, 4.2.1.58, 4.2.1.60, 4.2.1.61), encoded by MAHDIM_03190 or MAHDIM_04635.
- H+ + NADH + (2E)-Octadecenoyl-[acp] => NAD + Stearoyl-[acyl-carrier protein] in the cytosol. rxn07579 (EC 1.3.1.9), encoded by MAHDIM_03195.
- (R)-3-hydroxy-cis-dodec-5-enoyl-[acyl-carrier protein] => H2O + trans-3-cis-5-dodecenoyl-[acyl-carrier protein] in the cytosol. 3-hydroxyacyl-[acyl-carrier-protein] dehydratase (n-C12:1) (EC 4.2.1.59, 4.2.1.58, 4.2.1.60, 4.2.1.61), encoded by MAHDIM_03190 or MAHDIM_04635.
- H+ + NADH + trans-3-cis-5-dodecenoyl-[acyl-carrier protein] <=> NAD + cis-dodec-5-enoyl-[acyl-carrier protein] in the cytosol. enoyl-[acyl-carrier-protein] reductase (NADH) (n-C12:1) (EC 1.3.1.9), encoded by MAHDIM_03195.
- H+ + Malonyl-acyl-carrierprotein- + cis-dodec-5-enoyl-[acyl-carrier protein] => CO2 + ACP + 3-oxo-cis-myristol-7-eoyl-[acyl-carrier protein] in the cytosol. 3-oxoacyl-[acyl-carrier-protein] synthase (n-C14:1) (EC 2.3.1.179, 2.3.1.41), encoded by MAHDIM_04625.
- (R)-3-hydroxy-cis-myristol-7-eoyl-[acyl-carrier protein] => H2O + trans-3-cis-7-myristoleoyl-[acyl-carrier protein] in the cytosol. 3-hydroxyacyl-[acyl-carrier-protein] dehydratase (n-C14:1) (EC 4.2.1.59, 4.2.1.58, 4.2.1.60, 4.2.1.61), encoded by MAHDIM_03190 or MAHDIM_04635.
- H+ + NADH + trans-3-cis-7-myristoleoyl-[acyl-carrier protein] <=> NAD + Tetradecenoyl-ACP in the cytosol. enoyl-[acyl-carrier-protein] reductase (NADH) (n-C14:1) (EC 1.3.1.9), encoded by MAHDIM_03195.
- H+ + Malonyl-acyl-carrierprotein- + Tetradecenoyl-ACP => CO2 + ACP + 3-oxo-cis-palm-9-eoyl-[acyl-carrier protein] in the cytosol. 3-oxoacyl-[acyl-carrier-protein] synthase (n-C16:1) (EC 2.3.1.179, 2.3.1.41), encoded by MAHDIM_04625.
- (R)-3-hydroxy-cis-palm-9-eoyl-[acyl-carrier protein] => H2O + trans-3-cis-9-palmitoleoyl-[acyl-carrier protein] in the cytosol. 3-hydroxyacyl-[acyl-carrier-protein] dehydratase (n-C16:1) (EC 4.2.1.59, 4.2.1.58, 4.2.1.60, 4.2.1.61), encoded by MAHDIM_03190 or MAHDIM_04635.
- H+ + NADH + trans-3-cis-9-palmitoleoyl-[acyl-carrier protein] <=> NAD + Hexadecenoyl-ACP in the cytosol. enoyl-[acyl-carrier-protein] reductase (NADH) (n-C16:1) (EC 1.3.1.9), encoded by MAHDIM_03195.
- H+ + Malonyl-acyl-carrierprotein- + Hexadecenoyl-ACP => CO2 + ACP + 3-oxo-cis-vacc-11-enoyl-[acyl-carrier protein] in the cytosol. 3-oxoacyl-[acyl-carrier-protein] synthase (n-C18:1) (EC 2.3.1.179, 2.3.1.41), encoded by MAHDIM_04625.
- R-3-Hydroxyoctadecanoyl-acyl-carrierprotein- => H2O + trans-octadec-2-enoyl-[acyl-carrier protein] in the cytosol. 3-hydroxyacyl-[acyl-carrier-protein] dehydratase (n-C18:0) (EC 4.2.1.59, 4.2.1.58, 4.2.1.60, 4.2.1.61), encoded by MAHDIM_03190 or MAHDIM_04635.
- (R)-3-hydroxy-cis-vacc-11-enoyl-[acyl-carrier protein] => H2O + trans-3-cis-11-vacceoyl-[acyl-carrier protein] in the cytosol. 3-hydroxyacyl-[acyl-carrier-protein] dehydratase (n-C18:1) (EC 4.2.1.59, 4.2.1.58, 4.2.1.60, 4.2.1.61), encoded by MAHDIM_03190 or MAHDIM_04635.
- H+ + NADH + trans-3-cis-11-vacceoyl-[acyl-carrier protein] <=> NAD + Octadecenoyl-ACP in the cytosol. enoyl-[acyl-carrier-protein] reductase (NADH) (n-C18:1) (EC 1.3.1.9), encoded by MAHDIM_03195.
- H+ + Malonyl-acyl-carrierprotein- + cis-dec-3-enoyl-[acyl-carrier protein] => CO2 + ACP + 3-oxo-cis-dodec-5-enoyl-[acyl-carrier protein] in the cytosol. 3-oxoacyl-[acyl-carrier-protein] synthase (n-C12:1) (EC 2.3.1.179, 2.3.1.41), encoded by MAHDIM_04625.
- 12 H+ + 8 NADPH + 4 Malonyl-acyl-carrierprotein- + Iso-C6:0 ACP => 4 H2O + 4 CO2 + 8 NADP + 4 ACP + Iso-C14:0 ACP in the cytosol. b-ketoacyl synthetase (Iso-C14:0) (EC 2.3.1.179, 2.3.1.41), encoded by MAHDIM_04625.
- 12 H+ + 8 NADPH + 4 Malonyl-acyl-carrierprotein- + Iso-C7:0 ACP => 4 H2O + 4 CO2 + 8 NADP + 4 ACP + iso-C15:0 ACP in the cytosol. b-ketoacyl synthetase (Iso-C15:0) (EC 2.3.1.179, 2.3.1.41), encoded by MAHDIM_04625.
- 15 H+ + 10 NADPH + 5 Malonyl-acyl-carrierprotein- + Fatty Acid (n-C5:0 ACP) => 5 H2O + 5 CO2 + 10 NADP + 5 ACP + pentadecanoyl-ACP (n-C15:0ACP) in the cytosol. b-ketoacyl synthetase (C15:0) (EC 2.3.1.179, 2.3.1.41), encoded by MAHDIM_04625.
- 15 H+ + 10 NADPH + 5 Malonyl-acyl-carrierprotein- + Iso-C6:0 ACP => 5 H2O + 5 CO2 + 10 NADP + 5 ACP + Iso-C16:0 ACP in the cytosol. b-ketoacyl synthetase (Iso-C16:0) (EC 2.3.1.179, 2.3.1.41), encoded by MAHDIM_04625.
- 18 H+ + 12 NADPH + 6 Malonyl-acyl-carrierprotein- + Fatty Acid (n-C5:0 ACP) => 6 H2O + 6 CO2 + 12 NADP + 6 ACP + heptadecanoyl-ACP (n-C17:0ACP) in the cytosol. b-ketoacyl synthetase (C17:0) (EC 2.3.1.179, 2.3.1.41), encoded by MAHDIM_04625.
- H+ + Malonyl-acyl-carrierprotein- => CO2 + Acetyl-ACP in the cytosol. MALONYL-ACPDECARBOX-RXN (EC 2.3.1.179, 2.3.1.41), encoded by MAHDIM_04625.
- H+ + Malonyl-acyl-carrierprotein- + Acetyl-ACP => CO2 + Acetoacetyl-ACP + ACP in the cytosol. Acyl-[acyl-carrier-protein]:malonyl-[acyl-carrier-protein] C-acyltransferase (decarboxylating) (EC 2.3.1.180), encoded by MAHDIM_04390 or MAHDIM_04605 or MAHDIM_04625.